One subsystem of Mus musculus (BaloniLab/iMiceBrain), a genome-scale metabolic model of Mus musculus: 31 reactions and 26 genes.

- 2-Aminoacrylic Acid + NADPH + 3'-Phosphoadenylyl Sulfate -> L-Cysteic Acid + NADP+ + Adenosine 3,5-Bismonophosphate in the cytoplasm. 2-Aminoacrylate sulfotransferase, encoded by Sult1a1.
- L-Cysteic Acid + 2-Oxoglutarate <-> L-Glutamate + 3-Sulfonatopyruvate in the cytoplasm. L-Cysteate:2-oxoglutarate aminotransferase (EC 2.6.1.1), encoded by Got1.
- NAD+ + (S)-3-Sulfonatolactate <-> H+ + NADH + 3-Sulfonatopyruvate in the cytoplasm. L-sulfolactate dehydrogenase (NAD+) (EC 1.1.1.310), encoded by Mdh1 or Mdh1b.
- 2-Oxoglutarate + L-Cysteine <-> L-Glutamate + 3-Mercaptopyruvate in the cytoplasm. Cysteine transaminase (EC 2.6.1.1, 2.6.1.3), encoded by Got1.
- L-Glutamate + 2-Keto-4-Methylthiobutyrate <-> 2-Oxoglutarate + L-Methionine in the cytoplasm. 2-keto-4-methylthiobutyrate transamination (EC 2.6.1.5, 2.6.1.57), no gene assigned.
- H+ + 2-Oxoglutarate + 3-Sulfino-L-Alanine -> L-Glutamate + 3-Sulfinopyruvate in the cytoplasm. 3-sulfino-alanine transaminase (irreversible) (EC 2.6.1.1), encoded by Got1.
- H2O + 3-Sulfinopyruvate -> H+ + Pyruvate + Sulfite in the cytoplasm. 3-sulfinopyruvate hydrolase (spotaneous reaction) (EC 3.13.1), no gene assigned.
- H2O + L-Cysteine <-> Ammonium + H+ + Pyruvate + Hydrosulfide in the cytoplasm. L-Cysteine L-homocysteine-lyase (deaminating) Cysteine metabolism EC:4.4.1.1, encoded by Cth.
- H+ + L-Serine + Hydrosulfide -> H2O + L-Cysteine in the cytoplasm. L-Serine hydro-lyase (adding homocysteine) Glycine, serine and threonine metabolism EC:4.2.1.22, encoded by Cbs.
- NADP+ + 2 L-Cysteine <-> H+ + NADPH + L-Cystine in the cytoplasm. NADPH:CoA-glutathione oxidoreductase EC:1.8.1.9 (EC 1.8.1.10), encoded by Txnrd2 or Txnrd1.
- H2O [cytoplasm] + Sulfite [cytoplasm] + 2 Ferricytochrome C [mitochondrion] -> 2 H+ [cytoplasm] + Sulfate [cytoplasm] + 2 Ferrocytochrome C [mitochondrion]. Sulfite oxidase (EC 1.8.2.1), encoded by Suox.
- H+ + Sulfite + 3-Mercaptopyruvate -> Pyruvate + Thiosulfate in the cytoplasm. 3-Mercaptopyruvate:cyanide sulfurtransferase Cysteine metabolism EC:2.8.1.2, encoded by Mpst or Tst.
- Sulfite + 3-Mercaptopyruvate -> Pyruvate + Thiosulfate in the cytoplasm. 3-Mercaptopyruvate:Cyanide Sulfurtransferase, encoded by Mpst or Tst.
- H2O + ATP + L-Methionine -> Orthophosphate + S-Adenosyl-L-Methionine + Diphosphate in the cytoplasm. Methionine adenosyltransferase (EC 2.5.1.6), encoded by Mat1a or (Mat2b and Mat2a).
- S-Adenosyl-L-Methionine + 5,6,7,8-Tetrahydrofolate -> S-Adenosyl-L-Homocysteine + 5-Methyltetrahydrofolate in the cytoplasm. Histamine N-Methyltransferase, encoded by Hnmt.
- 5-Methyltetrahydrofolate + L-Homocysteine -> H+ + L-Methionine + 5,6,7,8-Tetrahydrofolate in the cytoplasm. Methionine synthase (EC 2.1.1.13), encoded by Mtr.
- H2O + N-Acetylmethionine <-> Acetate + L-Methionine in the cytoplasm. N-Acyl-Aliphatic-L-Amino Acid Amidohydrolase (EC 3.5.1.14), encoded by Acy1.
- H2O + S-Adenosyl-L-Homocysteine <-> Adenosine + L-Homocysteine in the cytoplasm. Adenosylhomocysteinase (EC 3.3.1.1), encoded by Ahcy or Ahcyl1.
- 2 Reduced Glutathione + L-Homocystine <-> 2 L-Homocysteine + Glutathione Disulfide (Oxidized Glutathione) in the cytoplasm. Formation of Homocystine, no gene assigned.
- L-Serine + L-Homocysteine -> H2O + L-Cystathionine in the cytoplasm. Cystathionine beta synthase (EC 4.2.1.22), encoded by Cbs.
- H2O + L-Cystathionine -> Ammonium + 2-Oxobutanoate + L-Cysteine in the cytoplasm. Cystathionine g lyase (EC 4.4.1.1), encoded by Cth.
- H+ + S-Adenosyl-L-Homocysteine + N,N-Dimethylglycine -> S-Adenosyl-L-Methionine + Sarcosine in the cytoplasm. S-Adenosyl-L-Methionine:Sarcosine N-Methyltransferase, encoded by Sardh or Dmgdh.
- Hydrogen Cyanide + 3-Mercaptopyruvate -> H+ + Pyruvate + Thiocyanate in the cytoplasm. 3-mercaptopyruvate sulfurtransferase (EC 2.8.1.2), encoded by Mpst.
- H+ + 2-Oxoglutarate + 3-Sulfino-L-Alanine -> L-Glutamate + 3-Sulfinopyruvate in the mitochondrion. 3-sulfino-alanine transaminase (irreversible), mitochondrial (EC 2.6.1.1), encoded by Got2.
- H2O + 3-Sulfinopyruvate -> H+ + Pyruvate + Sulfite in the mitochondrion. 3-sulfinopyruvate hydrolase (spotaneous reaction), mitochondrial (EC 3.13.1), no gene assigned.
- Oxygen + H2O + Sulfite -> Hydrogen Peroxide + Sulfate in the mitochondrion. Sulfite:oxygen oxidoreductase Sulfur metabolism EC:1.8.3.1, encoded by Suox.
- (S)-3-Sulfonatolactate [cytoplasm] -> (S)-3-Sulfonatolactate [extracellular]. L-sulfolactate transport (cytosol to extracellular), no gene assigned.
- H2O + Oxygen + Putrescine -> Ammonium + Hydrogen Peroxide + 4-Aminobutanal in the extracellular. Putrescine:oxygen oxidoreductase (deaminating) Urea cycle and metabolism of amino groups EC:1.4.3.6 (EC 1.4.3.10, 1.4.3.22), encoded by Aoc1.
- L-Serine -> Ammonium + Pyruvate in the cytoplasm. L-serine deaminase (EC 4.3.1.15, 4.3.1.17, 4.3.1.19), encoded by Sds.
- H2O + 2,3-Diketo-5-Methylthio-1-Phosphopentane -> Orthophosphate + 1,2-Dihydroxy-5-(Methylthio)Pent-1-En-3-One in the cytoplasm. 5- (Methylthio)-2, 3-Dioxopentyl-Phosphate Phosphohydrolase (Isomerizing), encoded by Enoph1.
- Oxygen + 1,2-Dihydroxy-5-(Methylthio)Pent-1-En-3-One -> 2 H+ + Formate + 2-Keto-4-Methylthiobutyrate in the cytoplasm. 1, 2-Dihydroxy-5- (Methylthio)Pent-1-En-3-One:Oxygen Oxidoreductase (Formate-Forming), encoded by Adi1.

Genes: Sult1a1, Got1, Got2, Mpst, Mat1a, Mat2b, Mat2a, Mtr, Mdh1, Mdh1b, Suox, Txnrd2, Txnrd1, Cth, Cbs, Aoc1, Tst, Acy1, Sds, Ahcy, Ahcyl1, Hnmt, Sardh, Dmgdh, Enoph1, Adi1

Subsystem: Methionine and cysteine metabolism